# Propanoate metabolism - Saccharolobus sp. E5-1-F
KEGG pathway sule00640
Organism: Saccharolobus sp. E5-1-F (Prokaryotes > Archaea > Thermoproteota > Saccharolobus)
Projected from a reference pathway through KEGG orthologs, so not all of it need apply to this organism.
Class: Metabolism > Carbohydrate metabolism

Propanoyl-CoA metabolism, propanoyl-CoA => succinyl-CoA (module M00741, complete in this genome)
1) Propanoyl-CoA => (S)-Methylmalonyl-CoA. ATP + Propanoyl-CoA + HCO3- <=> ADP + Orthophosphate + (S)-Methylmalonyl-CoA (R01859, EC 6.4.1.3). Catalysed by acetyl-CoA/propionyl-CoA carboxylase: GFS03_02820; acetyl-CoA/propionyl-CoA carboxylase: GFS03_02810; biotin carboxyl carrier protein: GFS03_02815.
2) (S)-Methylmalonyl-CoA <=> (R)-Methylmalonyl-CoA. (R)-Methylmalonyl-CoA <=> (S)-Methylmalonyl-CoA (R02765, EC 5.1.99.1). Catalysed by methylmalonyl-CoA/ethylmalonyl-CoA epimerase: mce (GFS03_02625).
3) (R)-Methylmalonyl-CoA <=> Succinyl-CoA (R00833, EC 5.4.99.2). Catalysed by methylmalonyl-CoA mutase, N-terminal domain: GFS03_02620; methylmalonyl-CoA mutase, C-terminal domain: GFS03_01925.

Further reactions
Propenoyl-CoA <=> 3-Hydroxypropionyl-CoA. 3-Hydroxypropionyl-CoA <=> Propenoyl-CoA + H2O (R03045, EC 4.2.1.17). Catalysed by enoyl-CoA hydratase: GFS03_00940.
3-Oxopropanoate => Acetyl-CoA. 3-Oxopropanoate + CoA + NAD+ <=> Acetyl-CoA + CO2 + NADH + H+ (R00705, EC 1.2.1.18, 1.2.1.27). Catalysed by malonate-semialdehyde dehydrogenase (acetylating) / methylmalonate-semialdehyde dehydrogenase: mmsA (GFS03_03480).
3-Oxopropanoate => Acetyl-CoA. 3-Oxopropanoate + CoA + NADP+ <=> Acetyl-CoA + CO2 + NADPH + H+ (R00706, EC 1.2.1.18). Catalysed by malonate-semialdehyde dehydrogenase (acetylating) / methylmalonate-semialdehyde dehydrogenase: mmsA.
2-Methylcitrate => (Z)-But-2-ene-1,2,3-tricarboxylate. 2-Methylcitrate <=> (Z)-But-2-ene-1,2,3-tricarboxylate + H2O (R04424, EC 4.2.1.79). Catalysed by 2-methylcitrate dehydratase: GFS03_01140.
(2S,3R)-3-Hydroxybutane-1,2,3-tricarboxylate <=> Succinate. (2S,3R)-3-Hydroxybutane-1,2,3-tricarboxylate <=> Pyruvate + Succinate (R00409, EC 4.1.3.30). Catalysed by methylisocitrate lyase: prpB (GFS03_01135).
Propanoyl-CoA <=> Propionyladenylate. Propionyladenylate + CoA <=> AMP + Propanoyl-CoA (R00926, EC 6.2.1.1). Catalysed by acetyl-CoA synthetase: acs (GFS03_13135), GFS03_01700, GFS03_04995, GFS03_05225, GFS03_05795, GFS03_05845, GFS03_05935, GFS03_05980.
Propionyladenylate <=> Propanoate. ATP + Propanoate <=> Diphosphate + Propionyladenylate (R01354, EC 6.2.1.1). Catalysed by acetyl-CoA synthetase: acs, GFS03_01700, GFS03_04995, GFS03_05225, GFS03_05795, GFS03_05845, GFS03_05935, GFS03_05980.
Propanoate <=> Propanoyl-CoA. ATP + Propanoate + CoA <=> ADP + Orthophosphate + Propanoyl-CoA (R00920, EC 6.2.1.13). Catalysed by acetate---CoA ligase (ADP-forming): GFS03_05605.
Propanoyl-CoA => 2-Oxobutanoate. 2 Oxidized ferredoxin + 2-Oxobutanoate + CoA <=> 2 Reduced ferredoxin + Propanoyl-CoA + CO2 + 2 H+ (R01199, EC 1.2.7.1). Catalysed by pyruvate ferredoxin oxidoreductase alpha subunit: GFS03_00330, GFS03_03275; pyruvate ferredoxin oxidoreductase beta subunit: GFS03_00335, GFS03_03270, GFS03_03420; pyruvate ferredoxin oxidoreductase delta subunit: GFS03_00325, GFS03_03280, GFS03_03430; pyruvate ferredoxin oxidoreductase gamma subunit: GFS03_00320, GFS03_03435.
Enzyme N6-(dihydrolipoyl)lysine => Enzyme N6-(lipoyl)lysine. Enzyme N6-(dihydrolipoyl)lysine + NAD+ <=> Enzyme N6-(lipoyl)lysine + NADH + H+ (R07618, EC 1.8.1.4). Catalysed by dihydrolipoyl dehydrogenase: GFS03_01235, GFS03_06345.
beta-Alanine <=> 3-Oxopropanoate. beta-Alanine + 2-Oxoglutarate <=> 3-Oxopropanoate + L-Glutamate (R00908, EC 2.6.1.19). Catalysed by 4-aminobutyrate aminotransferase: GFS03_11710.
Acetyl-CoA => Malonyl-CoA. ATP + Acetyl-CoA + HCO3- <=> ADP + Orthophosphate + Malonyl-CoA (R00742, EC 6.4.1.2). Catalysed by acetyl-CoA/propionyl-CoA carboxylase: GFS03_02820; acetyl-CoA/propionyl-CoA carboxylase: GFS03_02810; biotin carboxyl carrier protein: GFS03_02815.
(S)-Methylmalonate semialdehyde => Propanoyl-CoA. (S)-Methylmalonate semialdehyde + CoA + NAD+ <=> Propanoyl-CoA + CO2 + NADH + H+ (R00935, EC 1.2.1.27). Catalysed by malonate-semialdehyde dehydrogenase (acetylating) / methylmalonate-semialdehyde dehydrogenase: mmsA.
Succinate <=> Succinyl-CoA. ATP + Succinate + CoA <=> ADP + Orthophosphate + Succinyl-CoA (R00405, EC 6.2.1.5). Catalysed by succinyl-CoA synthetase alpha subunit: sucD (GFS03_02940); succinyl-CoA synthetase beta subunit: GFS03_02935.

Compounds on the reference map, across all species
Acetyl-CoA; Succinate; Thiamin diphosphate; Malonyl-CoA; Succinyl-CoA; beta-Alanine; Propanoyl-CoA; 2-Oxobutanoate; Glycerone phosphate; Propanoate; (S)-Lactate; 3-Oxopropanoate; (S)-Lactaldehyde; Propanal; Acrylic acid; Methylglyoxal; Propane-1,2-diol; (S)-Methylmalonyl-CoA; Propynoate; Lactoyl-CoA; Propenoyl-CoA; 3-Hydroxypropanoate; (R)-Methylmalonyl-CoA; Methylmalonate; 2-Methylcitrate; beta-Alanyl-CoA; Propanoyl phosphate; (Z)-But-2-ene-1,2,3-tricarboxylate; (2S,3R)-3-Hydroxybutane-1,2,3-tricarboxylate; Hydroxyacetone; 3-Hydroxypropionyl-CoA; Propane-1-ol; Propionyladenylate; 2-Hydroxybutanoic acid; 3-Oxopropionyl-CoA; (S)-Methylmalonate semialdehyde; Enzyme N6-(lipoyl)lysine; Enzyme N6-(dihydrolipoyl)lysine; 2-(alpha-Hydroxypropyl)thiamine diphosphate; Enzyme N6-(S-propyldihydrolipoyl)lysine; 2-Methyl-trans-aconitate

Modules complete in this genome
Propanoyl-CoA metabolism, propanoyl-CoA => succinyl-CoA (M00741)

Related pathways
Glycolysis / Gluconeogenesis; Citrate cycle (TCA cycle); Glycine, serine and threonine metabolism; Cysteine and methionine metabolism; Valine, leucine and isoleucine degradation; beta-Alanine metabolism; Pyruvate metabolism; C5-Branched dibasic acid metabolism; Pantothenate and CoA biosynthesis
